One subsystem of GCA_040096145.1 (dienerlab/2026_strain_course), a genome-scale metabolic model of an organism or community that the file does not name: 48 reactions and 8 genes.

reaction | equation | compartment | EC | gene rule | PMID
Succinyl-CoA:acetyl-CoA C-acyltransferase | CoA + 3-Oxoadipyl-CoA => Acetyl-CoA + Succinyl-CoA | cytosol | 2.3.1.16, 2.3.1.9 | JBBMFH010000001_1_378 or JBBMFH010000024_1_6 or JBBMFH010000034_1_6 or JBBMFH010000047_1_14 | -
Acetyl-CoA:acetyl-CoA C-acetyltransferase | 2 Acetyl-CoA <=> CoA + Acetoacetyl-CoA | cytosol | 2.3.1.16, 2.3.1.9 | JBBMFH010000001_1_378 or JBBMFH010000024_1_6 or JBBMFH010000034_1_6 or JBBMFH010000047_1_14 | -
(S)-3-Hydroxybutanoyl-CoA:NAD+ oxidoreductase | NAD + (S)-3-Hydroxybutyryl-CoA <=> H+ + NADH + Acetoacetyl-CoA | cytosol | 1.1.1.35 | JBBMFH010000001_1_377 or JBBMFH010000024_1_5 or JBBMFH010000047_1_12 | -
(R)-3-Hydroxybutanoyl-CoA:NADP+ oxidoreductase | H+ + NADPH + Acetoacetyl-CoA => NADP + (R)-3-Hydroxybutanoyl-CoA | cytosol | 1.1.1.36 | JBBMFH010000001_1_377 or JBBMFH010000016_1_112 or JBBMFH010000024_1_5 | -
(S)-3-Hydroxybutanoyl-CoA:NADP+ oxidoreductase | 2 H+ + NADPH + Acetoacetyl-CoA => NADP + 3-Hydroxybutanoyl-CoA | cytosol | 1.1.1.36 | JBBMFH010000001_1_377 or JBBMFH010000016_1_112 or JBBMFH010000024_1_5 or JBBMFH010000047_1_12 | -
3_Hydroxybutyryl_CoA_reductase | NAD + M_3_Hydroxybutyryl_CoA <=> 2 H+ + NADH + Acetoacetyl-CoA | cytosol | 1.1.1.36 | JBBMFH010000001_1_377 or JBBMFH010000016_1_112 or JBBMFH010000024_1_5 | -
acetyl-CoA:propanoyl-CoA 2-C-acetyltransferase | Acetyl-CoA + Propionyl-CoA <=> CoA + 2-Methylacetoacetyl-CoA | cytosol | 2.3.1.16, 2.3.1.9 | JBBMFH010000001_1_378 or JBBMFH010000024_1_6 or JBBMFH010000034_1_6 or JBBMFH010000047_1_14 | -
butanoyl-CoA:acetyl-CoA C-butanoyltransferase | Acetyl-CoA + Butyryl-CoA <=> CoA + 3-Oxohexanoyl-CoA | cytosol | 2.3.1.16, 2.3.1.9 | JBBMFH010000001_1_378 or JBBMFH010000024_1_6 or JBBMFH010000034_1_6 or JBBMFH010000047_1_14 | -
(S)-Hydroxyhexanoyl-CoA:NAD+ oxidoreductase | NAD + (S)-Hydroxyhexanoyl-CoA <=> H+ + NADH + 3-Oxohexanoyl-CoA | cytosol | 1.1.1.35 | JBBMFH010000001_1_377 or JBBMFH010000024_1_5 or JBBMFH010000047_1_12 | -
(3R)-3-Hydroxyacyl-CoA:NADP+ oxidoreductase | H+ + NADPH + 3-Oxohexanoyl-CoA <=> NADP + (R)-Hydroxyhexanoyl-CoA | cytosol | 1.1.1.36 | JBBMFH010000001_1_377 or JBBMFH010000016_1_112 or JBBMFH010000024_1_5 | -
Octanoyl-CoA:acetyl-CoA C-acyltransferase | Acetyl-CoA + Octanoyl-CoA <=> CoA + 3-Oxodecanoyl-CoA | cytosol | 2.3.1.16, 2.3.1.9 | JBBMFH010000001_1_378 or JBBMFH010000024_1_6 or JBBMFH010000034_1_6 or JBBMFH010000047_1_14 | -
(S)-Hydroxydecanoyl-CoA:NAD+ oxidoreductase | NAD + (S)-Hydroxydecanoyl-CoA <=> H+ + NADH + 3-Oxodecanoyl-CoA | cytosol | 1.1.1.35 | JBBMFH010000001_1_377 or JBBMFH010000024_1_5 or JBBMFH010000047_1_12 | -
(3R)-3-Hydroxyacyl-CoA:NADP+ oxidoreductase | H+ + NADPH + 3-Oxodecanoyl-CoA <=> NADP + (R)-Hydroxydecanoyl-CoA | cytosol | 1.1.1.36 | JBBMFH010000001_1_377 or JBBMFH010000016_1_112 or JBBMFH010000024_1_5 | -
myristoyl-CoA:acetylCoA C-myristoyltransferase | Acetyl-CoA + Myristoyl-CoA <=> CoA + 3-Oxopalmitoyl-CoA | cytosol | 2.3.1.16, 2.3.1.9 | JBBMFH010000001_1_378 or JBBMFH010000024_1_6 or JBBMFH010000034_1_6 or JBBMFH010000047_1_14 | -
(S)-3-Hydroxyhexadecanoyl-CoA:NAD+ oxidoreductase | NAD + (S)-3-Hydroxyhexadecanoyl-CoA <=> H+ + NADH + 3-Oxopalmitoyl-CoA | cytosol | 1.1.1.35 | JBBMFH010000001_1_377 or JBBMFH010000024_1_5 or JBBMFH010000047_1_12 | -
Decanoyl-CoA:acetyl-CoA C-acyltransferase | Acetyl-CoA + Decanoyl-CoA <=> CoA + 3-Oxododecanoyl-CoA | cytosol | 2.3.1.16, 2.3.1.9 | JBBMFH010000001_1_378 or JBBMFH010000024_1_6 or JBBMFH010000034_1_6 or JBBMFH010000047_1_14 | -
(S)-3-Hydroxydodecanoyl-CoA:NAD+ oxidoreductase | NAD + (S)-3-Hydroxydodecanoyl-CoA <=> H+ + NADH + 3-Oxododecanoyl-CoA | cytosol | 1.1.1.35 | JBBMFH010000001_1_377 or JBBMFH010000024_1_5 or JBBMFH010000047_1_12 | -
(R)-Hydroxyacyl-CoA:NADP oxidoreductase | H+ + NADPH + 3-Oxododecanoyl-CoA <=> NADP + (R)-3-Hydroxydodecanoyl-CoA | cytosol | 1.1.1.36 | JBBMFH010000001_1_377 or JBBMFH010000016_1_112 or JBBMFH010000024_1_5 | -
Hexanoyl-CoA:acetyl-CoA C-acyltransferase | Acetyl-CoA + Hexanoyl-CoA <=> CoA + 3-Oxooctanoyl-CoA | cytosol | 2.3.1.16, 2.3.1.9 | JBBMFH010000001_1_378 or JBBMFH010000024_1_6 or JBBMFH010000034_1_6 or JBBMFH010000047_1_14 | -
(S)-Hydroxyoctanoyl-CoA:NAD+ oxidoreductase | NAD + (S)-Hydroxyoctanoyl-CoA <=> H+ + NADH + 3-Oxooctanoyl-CoA | cytosol | 1.1.1.35 | JBBMFH010000001_1_377 or JBBMFH010000024_1_5 or JBBMFH010000047_1_12 | -
(3R)-3-Hydroxyacyl-CoA:NADP+ oxidoreductase | H+ + NADPH + 3-Oxooctanoyl-CoA <=> NADP + (R)-Hydroxyoctanoyl-CoA | cytosol | 1.1.1.36 | JBBMFH010000001_1_377 or JBBMFH010000016_1_112 or JBBMFH010000024_1_5 | -
rxn03796 | CoA + Benzoyl acetyl-CoA <=> H+ + Acetyl-CoA + Benzoyl-CoA | cytosol | 2.3.1.16, 2.3.1.9 | JBBMFH010000001_1_378 or JBBMFH010000024_1_6 or JBBMFH010000034_1_6 or JBBMFH010000047_1_14 | -
Acyl-CoA:acetyl-CoA C-acyltransferase | Acetyl-CoA + Acyl-CoA <=> CoA + 3-Oxoacyl-CoA | cytosol | 2.3.1.16, 2.3.1.9 | JBBMFH010000001_1_378 or JBBMFH010000024_1_6 or JBBMFH010000034_1_6 or JBBMFH010000047_1_14 | -
(3S)-3-Hydroxyacyl-CoA:NAD+ oxidoreductase | NAD + (S)-3-Hydroxyacyl-CoA <=> H+ + NADH + 3-Oxoacyl-CoA | cytosol | 1.1.1.35 | JBBMFH010000001_1_377 or JBBMFH010000024_1_5 or JBBMFH010000047_1_12 | -
(3R)-3-Hydroxyacyl-CoA:NADP+ oxidoreductase | NADP + (R)-3-Hydroxyacyl-CoA <=> H+ + NADPH + 3-Oxoacyl-CoA | cytosol | 1.1.1.36 | JBBMFH010000001_1_377 or JBBMFH010000024_1_5 | -
Lauroyl-CoA:acetyl-CoA C-acyltransferase | Acetyl-CoA + Lauroyl-CoA <=> CoA + 3-Oxotetradecanoyl-CoA | cytosol | 2.3.1.16, 2.3.1.9 | JBBMFH010000001_1_378 or JBBMFH010000024_1_6 or JBBMFH010000034_1_6 or JBBMFH010000047_1_14 | -
(S)-3-Hydroxytetradecanoyl-CoA:NAD+ oxidoreductase | H+ + NADH + 3-Oxotetradecanoyl-CoA => NAD + (S)-3-Hydroxytetradecanoyl-CoA | cytosol | 1.1.1.35 | JBBMFH010000001_1_377 or JBBMFH010000024_1_5 or JBBMFH010000047_1_12 | -
(3R)-3-Hydroxyacyl-CoA:NADP+ oxidoreductase | H+ + NADPH + 3-Oxotetradecanoyl-CoA <=> NADP + (R)-3-hydroxytetradecanoyl-coa | cytosol | 1.1.1.36 | JBBMFH010000001_1_377 or JBBMFH010000016_1_112 or JBBMFH010000024_1_5 | -
rxn07681 | Acetyl-CoA + OPC6-CoA <=> CoA + 3-Oxo-OPC8-CoA | cytosol | 2.3.1.16, 2.3.1.9 | JBBMFH010000001_1_378 or JBBMFH010000024_1_6 or JBBMFH010000034_1_6 or JBBMFH010000047_1_14 | -
rxn07680 | NAD + 3-Hydroxy-OPC8-CoA <=> H+ + NADH + 3-Oxo-OPC8-CoA | cytosol | 1.1.1.35 | JBBMFH010000001_1_377 or JBBMFH010000024_1_5 or JBBMFH010000047_1_12 | -
rxn07685 | Acetyl-CoA + OPC4-CoA <=> CoA + 3-Oxo-OPC6-CoA | cytosol | 2.3.1.16, 2.3.1.9 | JBBMFH010000001_1_378 or JBBMFH010000024_1_6 or JBBMFH010000034_1_6 or JBBMFH010000047_1_14 | -
rxn07684 | NAD + 3-Hydroxy-OPC6-CoA <=> H+ + NADH + 3-Oxo-OPC6-CoA | cytosol | 1.1.1.35 | JBBMFH010000001_1_377 or JBBMFH010000024_1_5 or JBBMFH010000047_1_12 | -
rxn07689 | Acetyl-CoA + (+)-7-Isojasmonic acid CoA <=> CoA + 3-Oxo-OPC4-CoA | cytosol | 2.3.1.16, 2.3.1.9 | JBBMFH010000001_1_378 or JBBMFH010000024_1_6 or JBBMFH010000034_1_6 or JBBMFH010000047_1_14 | -
rxn07688 | NAD + 3-Hydroxy-OPC4-CoA <=> H+ + NADH + 3-Oxo-OPC4-CoA | cytosol | 1.1.1.35 | JBBMFH010000001_1_377 or JBBMFH010000024_1_5 or JBBMFH010000047_1_12 | -
rxn07727 | Acetyl-CoA + (4Z,7Z,10Z,13Z,16Z,19Z)-Docosahexaenoyl-CoA <=> CoA + (6Z,9Z,12Z,15Z,18Z,21Z)-3-Oxotetracosahexa-6,9,12,15,18,21-enoyl-CoA | cytosol | 2.3.1.16, 2.3.1.9 | JBBMFH010000001_1_378 or JBBMFH010000024_1_6 or JBBMFH010000034_1_6 or JBBMFH010000047_1_14 | -
rxn07743 | Acetyl-CoA + (4Z,7Z,10Z,13Z,16Z)-Docosapentaenoyl-CoA <=> CoA + (6Z,9Z,12Z,15Z,18Z)-3-Oxotetracosapenta-6,9,12,15,18-enoyl-CoA | cytosol | 2.3.1.16, 2.3.1.9 | JBBMFH010000001_1_378 or JBBMFH010000024_1_6 or JBBMFH010000034_1_6 or JBBMFH010000047_1_14 | -
7-methyl-3-oxo-6-octenoyl-CoA:acetyl-CoA C-acyltransferase | CoA + 7-Methyl-3-oxo-6-octenoyl-CoA <=> Acetyl-CoA + 5-Methylhex-4-enoyl-CoA | cytosol | 2.3.1.16, 2.3.1.9 | JBBMFH010000001_1_378 or JBBMFH010000024_1_6 or JBBMFH010000034_1_6 or JBBMFH010000047_1_14 | -
3-methylcrotonyl-CoA:acetyl-CoA C-acyltransferase | CoA + 5-Methyl-3-oxo-4-hexenoyl-CoA <=> H+ + Acetyl-CoA + Dimethylacryloyl-CoA | cytosol | 2.3.1.16, 2.3.1.9 | JBBMFH010000001_1_378 or JBBMFH010000024_1_6 or JBBMFH010000034_1_6 or JBBMFH010000047_1_14 | -
3alpha,7alpha,24-trihydroxy-5beta-cholestanoyl-CoA:NAD+ oxidoreductase | NAD + 3alpha,7alpha,24-Trihydroxy-5beta-cholestanoyl-CoA <=> H+ + NADH + 3alpha,7alpha-Dihydroxy-5beta-24-oxocholestanoyl-CoA | cytosol | 1.1.1.35 | JBBMFH010000001_1_377 or JBBMFH010000024_1_5 or JBBMFH010000047_1_12 | -
acetyl-CoA C-acyltransferase, putative / 3-ketoacyl-CoA thiolase, putative | CoA + 3alpha,7alpha-Dihydroxy-5beta-24-oxocholestanoyl-CoA => Propionyl-CoA + Chenodeoxyglycocholoyl-CoA | cytosol | 2.3.1.16, 2.3.1.9 | JBBMFH010000001_1_378 or JBBMFH010000024_1_6 or JBBMFH010000034_1_6 or JBBMFH010000047_1_14 | -
3alpha,7alpha,12alpha,24-tetrahydroxy-5beta-cholestanoyl-CoA:NAD+ oxidoreductase | NAD + 3alpha,7alpha,12alpha,24-Tetrahydroxy-5beta-cholestanoyl-CoA <=> H+ + NADH + 3alpha,7alpha,12alpha-Trihydroxy-5beta-24-oxocholestanoyl-CoA | cytosol | 1.1.1.35 | JBBMFH010000001_1_377 or JBBMFH010000024_1_5 or JBBMFH010000047_1_12 | -
3alpha,7alpha,12alpha,24-tetrahydroxy-5beta-cholestanoyl-CoA:NAD+ oxidoreductase | NAD + (24R,25R)-3alpha,7alpha,12alpha,24-Tetrahydroxy-5beta-cholestan-26- oyl-CoA <=> H+ + NADH + 3alpha,7alpha,12alpha-Trihydroxy-5beta-24-oxocholestanoyl-CoA | cytosol | 1.1.1.35 | JBBMFH010000001_1_377 or JBBMFH010000024_1_5 or JBBMFH010000047_1_12 | -
(3S)-3-Hydroxyacyl-CoA:NAD+ oxidoreductase | NAD + (Hydroxymethylphenyl)succinyl-CoA <=> H+ + NADH + Benzoylsuccinyl-CoA | cytosol | 1.1.1.35 | JBBMFH010000001_1_377 or JBBMFH010000024_1_5 or JBBMFH010000047_1_12 | -
(S)-3-hydroxyacyl-CoA:NAD+ oxidoreductase | H+ + NADH + 3-Oxoadipyl-CoA => NAD + (3S)-3-Hydroxyadipyl-CoA | cytosol | 1.1.1.35 | JBBMFH010000001_1_377 or JBBMFH010000024_1_5 or JBBMFH010000047_1_12 | -
3-hydroxy-5-methylhex-4-enoyl-CoA:NAD+ oxidoreductase | NAD + 3-Hydroxy-5-methylhex-4-enoyl-CoA <=> H+ + NADH + 5-Methyl-3-oxo-4-hexenoyl-CoA | cytosol | 1.1.1.35 | JBBMFH010000001_1_377 or JBBMFH010000024_1_5 or JBBMFH010000047_1_12 | -
3-hydroxyacyl-CoA dehydrogenase (3-oxooctadecanoyl-CoA) | NAD + (S)-3-Hydroxyoctadecanoyl-CoA => H+ + NADH + 3-Oxostearoyl-CoA | cytosol | 1.1.1.35 | JBBMFH010000001_1_377 or JBBMFH010000024_1_5 or JBBMFH010000047_1_12 | -
3-ketoacyl-CoA thiolase | CoA + 3-Oxostearoyl-CoA => H+ + Acetyl-CoA + Palmitoyl-CoA | cytosol | 2.3.1.16, 2.3.1.9 | JBBMFH010000001_1_378 or JBBMFH010000024_1_6 or JBBMFH010000034_1_6 or JBBMFH010000047_1_14 | -
3-Hydroxy-2-methylpropanoate:NAD+ oxidoreductase | NAD + (2R)-3-hydroxy-2-methylpropanoate <=> H+ + NADH + (2S)-2-methyl-3-oxopropanoate | cytosol | 1.1.1.35 | JBBMFH010000001_1_377 or JBBMFH010000024_1_5 or JBBMFH010000047_1_12 | -

Genes: JBBMFH010000001_1_378, JBBMFH010000024_1_6, JBBMFH010000034_1_6, JBBMFH010000047_1_14, JBBMFH010000001_1_377, JBBMFH010000024_1_5, JBBMFH010000047_1_12, JBBMFH010000016_1_112

Subsystem: (R)- and (S)-3-hydroxybutanoate biosynthesis (engineered)